A KEGG organism pathway
Organism: Streptococcus suis D12 (serotype 9) (Prokaryotes > Bacteria > Bacilli > Streptococcus) (part 2 of 4)
Derived from the reference map by orthology, which does not show that the pathway is active here.

[Reaction sequence 22]
(3) L-Glutamate 5-semialdehyde <=> (S)-1-Pyrroline-5-carboxylate. L-Glutamate 5-semialdehyde <=> (S)-1-Pyrroline-5-carboxylate + H2O (R03314). Non-enzymatic.
(4) (S)-1-Pyrroline-5-carboxylate <=> L-Proline. L-Proline + NADP+ <=> (S)-1-Pyrroline-5-carboxylate + NADPH + H+ (R01251, EC 1.5.1.2). Catalysed by pyrroline-5-carboxylate reductase: proC (SSUD12_1377).

[Reaction sequence 23]
(1) Carbamoyl phosphate + L-Ornithine <=> L-Citrulline. Carbamoyl phosphate + L-Ornithine <=> Orthophosphate + L-Citrulline (R01398, EC 2.1.3.3). Catalysed by ornithine carbamoyltransferase: SSUD12_1257.
(2) L-Citrulline + L-Aspartate <=> N-(L-Arginino)succinate. ATP + L-Citrulline + L-Aspartate <=> AMP + Diphosphate + N-(L-Arginino)succinate (R01954, EC 6.3.4.5). Catalysed by argininosuccinate synthase: SSUD12_1988.
(3) N-(L-Arginino)succinate <=> L-Arginine + Fumarate. N-(L-Arginino)succinate <=> Fumarate + L-Arginine (R01086, EC 4.3.2.1). Catalysed by argininosuccinate lyase: argH (SSUD12_1987).

[Reaction sequence 24]
(1) L-Serine <=> O-Acetyl-L-serine. L-Serine + Acetyl-CoA <=> O-Acetyl-L-serine + CoA (R00586, EC 2.3.1.30). Catalysed by serine O-acetyltransferase: cysE (SSUD12_1898).
(2) O-Acetyl-L-serine + Hydrogen sulfide <=> L-Cysteine. O-Acetyl-L-serine + Hydrogen sulfide <=> L-Cysteine + Acetate (R00897, EC 2.5.1.47). Catalysed by cysteine synthase: cysM (SSUD12_0411).

[Reaction sequence 25]
(1) Acetyl-CoA <=> Acetyl phosphate. Acetyl-CoA + Orthophosphate <=> CoA + Acetyl phosphate (R00230, EC 2.3.1.8). Catalysed by phosphate acetyltransferase: eutD (SSUD12_0850).
(2) Acetyl phosphate <=> Acetate. ATP + Acetate <=> ADP + Acetyl phosphate (R00315, EC 2.7.2.1). Catalysed by acetate kinase: ackA (SSUD12_0131).

[Reaction sequence 26]
(1) Starch <=> D-Glucose 1-phosphate. Starch + Orthophosphate <=> Amylose + D-Glucose 1-phosphate (R02111, EC 2.4.1.1). Catalysed by glycogen phosphorylase: SSUD12_0372, SSUD12_1422; 4-alpha-glucanotransferase: SSUD12_0371, SSUD12_2097; pullulanase: SSUD12_2103.
(2) D-Glucose 1-phosphate <=> D-Glucose 6-phosphate (R08639, EC 5.4.2.2). Catalysed by phosphoglucomutase: SSUD12_1118.

[Reaction sequence 27 (genes listed for only part of it)]
(1) GTP <=> Formamidopyrimidine nucleoside triphosphate. GTP + H2O <=> Formamidopyrimidine nucleoside triphosphate (R00428, EC 3.5.4.16). Catalysed by GTP cyclohydrolase IA: folE (SSUD12_0785).
(2) Formamidopyrimidine nucleoside triphosphate <=> 2,5-Diaminopyrimidine nucleoside triphosphate. Formamidopyrimidine nucleoside triphosphate + H2O <=> 2,5-Diaminopyrimidine nucleoside triphosphate + Formate (R05046, EC 3.5.4.16). Catalysed by GTP cyclohydrolase IA: folE.
(3) 2,5-Diaminopyrimidine nucleoside triphosphate <=> 2,5-Diamino-6-(5'-triphosphoryl-3',4'-trihydroxy-2'-oxopentyl)-amino-4-oxopyrimidine (R05048, EC 3.5.4.16). Catalysed by GTP cyclohydrolase IA: folE.
(4) 2,5-Diamino-6-(5'-triphosphoryl-3',4'-trihydroxy-2'-oxopentyl)-amino-4-oxopyrimidine <=> 7,8-Dihydroneopterin 3'-triphosphate. 7,8-Dihydroneopterin 3'-triphosphate + H2O <=> 2,5-Diamino-6-(5'-triphosphoryl-3',4'-trihydroxy-2'-oxopentyl)-amino-4-oxopyrimidine (R04639, EC 3.5.4.16). Catalysed by GTP cyclohydrolase IA: folE.
(5) 7,8-Dihydroneopterin 3'-triphosphate <=> Dihydroneopterin phosphate. Reaction R04638. No gene is listed for this step.
(6) Dihydroneopterin phosphate <=> 7,8-Dihydroneopterin. Reaction R04621. No gene is listed for this step.
(7) 7,8-Dihydroneopterin <=> 6-(Hydroxymethyl)-7,8-dihydropterin. 7,8-Dihydroneopterin <=> Glycolaldehyde + 6-(Hydroxymethyl)-7,8-dihydropterin (R03504, EC 4.1.2.25). Catalysed by 7,8-dihydroneopterin aldolase/epimerase/oxygenase: folQ (SSUD12_0787).
(8) 6-(Hydroxymethyl)-7,8-dihydropterin <=> 6-Hydroxymethyl-7,8-dihydropterin diphosphate. ATP + 6-(Hydroxymethyl)-7,8-dihydropterin <=> AMP + 6-Hydroxymethyl-7,8-dihydropterin diphosphate (R03503, EC 2.7.6.3). Catalysed by 2-amino-4-hydroxy-6-hydroxymethyldihydropteridine diphosphokinase: folK (SSUD12_0788).
(9) From the product of step 7: 6-(Hydroxymethyl)-7,8-dihydropterin <=> Dihydropteroate. 6-(Hydroxymethyl)-7,8-dihydropterin + 4-Aminobenzoate <=> Dihydropteroate + H2O (R03066, EC 2.5.1.15). Catalysed by dihydropteroate synthase: SSUD12_0786.
(10) From the product of step 8: 6-Hydroxymethyl-7,8-dihydropterin diphosphate <=> Dihydropteroate. 6-Hydroxymethyl-7,8-dihydropterin diphosphate + 4-Aminobenzoate <=> Diphosphate + Dihydropteroate (R03067, EC 2.5.1.15). Catalysed by dihydropteroate synthase: SSUD12_0786.
(11) Dihydropteroate <=> Dihydrofolate. ATP + Dihydropteroate + L-Glutamate <=> ADP + Orthophosphate + Dihydrofolate (R02237, EC 6.3.2.12, 6.3.2.17). Catalysed by dihydrofolate synthase / folylpolyglutamate synthase: SSUD12_0059, folC (SSUD12_0133).
(12) Dihydrofolate <=> Tetrahydrofolate. Tetrahydrofolate + NAD+ <=> Dihydrofolate + NADH + H+ (R00936, EC 1.5.1.3). Catalysed by dihydrofolate reductase: SSUD12_0953. Alternatively: Tetrahydrofolate + NADP+ <=> Dihydrofolate + NADPH + H+ (R00939, EC 1.5.1.3). Catalysed by dihydrofolate reductase: SSUD12_0953.

[Reaction sequence 28 (genes listed for only part of it)]
(1) 5-Phospho-alpha-D-ribose 1-diphosphate + L-Glutamine <=> 5-Phosphoribosylamine. 5-Phosphoribosylamine + Diphosphate + L-Glutamate <=> L-Glutamine + 5-Phospho-alpha-D-ribose 1-diphosphate + H2O (R01072, EC 2.4.2.14). Catalysed by amidophosphoribosyltransferase: SSUD12_0030.
(2) 5-Phosphoribosylamine <=> 5'-Phosphoribosylglycinamide. ATP + 5-Phosphoribosylamine + Glycine <=> ADP + Orthophosphate + 5'-Phosphoribosylglycinamide (R04144, EC 6.3.4.13). Catalysed by phosphoribosylamine---glycine ligase: SSUD12_0040.
(3) 5'-Phosphoribosylglycinamide <=> 5'-Phosphoribosyl-N-formylglycinamide. 10-Formyltetrahydrofolate + 5'-Phosphoribosylglycinamide <=> Tetrahydrofolate + 5'-Phosphoribosyl-N-formylglycinamide (R04325, EC 2.1.2.2). Catalysed by phosphoribosylglycinamide formyltransferase 1: purN (SSUD12_0033).
(4) 5'-Phosphoribosyl-N-formylglycinamide <=> 2-(Formamido)-N1-(5'-phosphoribosyl)acetamidine. Reaction R04463. No gene is listed for this step.
(5) 2-(Formamido)-N1-(5'-phosphoribosyl)acetamidine <=> Aminoimidazole ribotide. Reaction R04208. No gene is listed for this step.
(6) Aminoimidazole ribotide <=> 5-Carboxyamino-1-(5-phospho-D-ribosyl)imidazole. ATP + Aminoimidazole ribotide + HCO3- <=> ADP + Orthophosphate + 5-Carboxyamino-1-(5-phospho-D-ribosyl)imidazole (R07404, EC 6.3.4.18). Catalysed by 5-(carboxyamino)imidazole ribonucleotide synthase: purK (SSUD12_0042).
(7) 5-Carboxyamino-1-(5-phospho-D-ribosyl)imidazole <=> 1-(5-Phospho-D-ribosyl)-5-amino-4-imidazolecarboxylate (R07405, EC 5.4.99.18). Catalysed by 5-(carboxyamino)imidazole ribonucleotide mutase: SSUD12_0041.
(8) 1-(5-Phospho-D-ribosyl)-5-amino-4-imidazolecarboxylate <=> 1-(5'-Phosphoribosyl)-5-amino-4-(N-succinocarboxamide)-imidazole. ATP + 1-(5-Phospho-D-ribosyl)-5-amino-4-imidazolecarboxylate + L-Aspartate <=> ADP + Orthophosphate + 1-(5'-Phosphoribosyl)-5-amino-4-(N-succinocarboxamide)-imidazole (R04591, EC 6.3.2.6). Catalysed by phosphoribosylaminoimidazole-succinocarboxamide synthase: purC (SSUD12_0027).
(9) 1-(5'-Phosphoribosyl)-5-amino-4-(N-succinocarboxamide)-imidazole <=> 1-(5'-Phosphoribosyl)-5-amino-4-imidazolecarboxamide. 1-(5'-Phosphoribosyl)-5-amino-4-(N-succinocarboxamide)-imidazole <=> Fumarate + 1-(5'-Phosphoribosyl)-5-amino-4-imidazolecarboxamide (R04559, EC 4.3.2.2). Catalysed by adenylosuccinate lyase: SSUD12_0044.
(10) 1-(5'-Phosphoribosyl)-5-amino-4-imidazolecarboxamide <=> 1-(5'-Phosphoribosyl)-5-formamido-4-imidazolecarboxamide. 10-Formyltetrahydrofolate + 1-(5'-Phosphoribosyl)-5-amino-4-imidazolecarboxamide <=> Tetrahydrofolate + 1-(5'-Phosphoribosyl)-5-formamido-4-imidazolecarboxamide (R04560, EC 2.1.2.3). Catalysed by phosphoribosylaminoimidazolecarboxamide formyltransferase / IMP cyclohydrolase: purH (SSUD12_0035).
(11) 1-(5'-Phosphoribosyl)-5-formamido-4-imidazolecarboxamide <=> IMP. IMP + H2O <=> 1-(5'-Phosphoribosyl)-5-formamido-4-imidazolecarboxamide (R01127, EC 3.5.4.10). Catalysed by phosphoribosylaminoimidazolecarboxamide formyltransferase / IMP cyclohydrolase: purH.

[Reaction sequence 29 (genes listed for only part of it)]
(1) L-Aspartate <=> 4-Phospho-L-aspartate. Reaction R00480 (SSUD12_1774), as in step 1 of reaction sequence 5.
(2) 4-Phospho-L-aspartate <=> L-Aspartate 4-semialdehyde. Reaction R02291 (SSUD12_1095), as in step 2 of reaction sequence 5.
(3) L-Aspartate 4-semialdehyde <=> (2S,4S)-4-Hydroxy-2,3,4,5-tetrahydrodipicolinate. L-Aspartate 4-semialdehyde + Pyruvate <=> (2S,4S)-4-Hydroxy-2,3,4,5-tetrahydrodipicolinate + H2O (R10147, EC 4.3.3.7). Catalysed by 4-hydroxy-tetrahydrodipicolinate synthase: SSUD12_1094.
(4) (2S,4S)-4-Hydroxy-2,3,4,5-tetrahydrodipicolinate <=> 2,3,4,5-Tetrahydrodipicolinate. 2,3,4,5-Tetrahydrodipicolinate + NAD+ + H2O <=> (2S,4S)-4-Hydroxy-2,3,4,5-tetrahydrodipicolinate + NADH + H+ (R04198, EC 1.17.1.8). Catalysed by 4-hydroxy-tetrahydrodipicolinate reductase: dapB (SSUD12_0961). Alternatively: 2,3,4,5-Tetrahydrodipicolinate + NADP+ + H2O <=> (2S,4S)-4-Hydroxy-2,3,4,5-tetrahydrodipicolinate + NADPH + H+ (R04199, EC 1.17.1.8). Catalysed by 4-hydroxy-tetrahydrodipicolinate reductase: dapB.
(5) 2,3,4,5-Tetrahydrodipicolinate <=> N-Acetyl-L-2-amino-6-oxopimelate. Reaction R04364. No gene is listed for this step.
(6) N-Acetyl-L-2-amino-6-oxopimelate <=> N6-Acetyl-LL-2,6-diaminoheptanedioate. N6-Acetyl-LL-2,6-diaminoheptanedioate + 2-Oxoglutarate <=> N-Acetyl-L-2-amino-6-oxopimelate + L-Glutamate (R04467, EC 2.6.1.-). Catalysed by aminotransferase: SSUD12_0023.
(7) N6-Acetyl-LL-2,6-diaminoheptanedioate <=> LL-2,6-Diaminoheptanedioate. N6-Acetyl-LL-2,6-diaminoheptanedioate + H2O <=> Acetate + LL-2,6-Diaminoheptanedioate (R02733, EC 3.5.1.47). Catalysed by N-acetyldiaminopimelate deacetylase: SSUD12_2018.
(8) LL-2,6-Diaminoheptanedioate <=> meso-2,6-Diaminoheptanedioate. Reaction R02735. No gene is listed for this step.
(9) meso-2,6-Diaminoheptanedioate <=> L-Lysine. meso-2,6-Diaminoheptanedioate <=> L-Lysine + CO2 (R00451, EC 4.1.1.20). Catalysed by diaminopimelate decarboxylase: SSUD12_1685.

[Reaction sequence 30 (genes listed for only part of it)]
(1) L-Aspartate <=> 4-Phospho-L-aspartate. Reaction R00480 (SSUD12_1774), as in step 1 of reaction sequence 5.
(2) 4-Phospho-L-aspartate <=> L-Aspartate 4-semialdehyde. Reaction R02291 (SSUD12_1095), as in step 2 of reaction sequence 5.
(3) L-Aspartate 4-semialdehyde <=> (2S,4S)-4-Hydroxy-2,3,4,5-tetrahydrodipicolinate. Reaction R10147 (SSUD12_1094), as in step 3 of reaction sequence 29.
(4) (2S,4S)-4-Hydroxy-2,3,4,5-tetrahydrodipicolinate <=> 2,3,4,5-Tetrahydrodipicolinate. Reaction R04198 (dapB), as in step 4 of reaction sequence 29. Alternatively: Reaction R04199 (dapB), as in step 4 of reaction sequence 29.
(5) 2,3,4,5-Tetrahydrodipicolinate <=> N-Succinyl-2-L-amino-6-oxoheptanedioate. Succinyl-CoA + 2,3,4,5-Tetrahydrodipicolinate + H2O <=> CoA + N-Succinyl-2-L-amino-6-oxoheptanedioate (R04365, EC 2.3.1.117). Catalysed by 2,3,4,5-tetrahydropyridine-2,6-dicarboxylate N-succinyltransferase: SSUD12_2020.
(6) N-Succinyl-2-L-amino-6-oxoheptanedioate <=> N-Succinyl-LL-2,6-diaminoheptanedioate. Reaction R04475. No gene is listed for this step.
(7) N-Succinyl-LL-2,6-diaminoheptanedioate <=> LL-2,6-Diaminoheptanedioate. N-Succinyl-LL-2,6-diaminoheptanedioate + H2O <=> Succinate + LL-2,6-Diaminoheptanedioate (R02734, EC 3.5.1.18). Catalysed by succinyl-diaminopimelate desuccinylase: SSUD12_1743.
(8) LL-2,6-Diaminoheptanedioate <=> meso-2,6-Diaminoheptanedioate. Reaction R02735. No gene is listed for this step.
(9) meso-2,6-Diaminoheptanedioate <=> L-Lysine. Reaction R00451 (SSUD12_1685), as in step 9 of reaction sequence 29.

[Reaction sequence 31]
(1) L-Glutamine <=> Carbamoyl phosphate. 2 ATP + L-Glutamine + HCO3- + H2O <=> 2 ADP + Orthophosphate + L-Glutamate + Carbamoyl phosphate (R00575, EC 6.3.5.5). Catalysed by carbamoyl-phosphate synthase large subunit: carB (SSUD12_1009); carbamoyl-phosphate synthase small subunit: carA (SSUD12_1010).
(2) Carbamoyl phosphate <=> N-Carbamoyl-L-aspartate. Carbamoyl phosphate + L-Aspartate <=> Orthophosphate + N-Carbamoyl-L-aspartate (R01397, EC 2.1.3.2). Catalysed by aspartate carbamoyltransferase catalytic subunit: pyrB (SSUD12_1011).
(3) N-Carbamoyl-L-aspartate <=> (S)-Dihydroorotate. (S)-Dihydroorotate + H2O <=> N-Carbamoyl-L-aspartate (R01993, EC 3.5.2.3). Catalysed by dihydroorotase: pyrC (SSUD12_0882).
(4) (S)-Dihydroorotate <=> Orotate. (S)-Dihydroorotate + Fumarate <=> Orotate + Succinate (R01867, EC 1.3.98.1). Catalysed by dihydroorotate dehydrogenase (fumarate): SSUD12_0231. Alternatively: (S)-Dihydroorotate + NAD+ <=> Orotate + H+ + NADH (R01869, EC 1.3.1.14). Catalysed by dihydroorotate dehydrogenase electron transfer subunit: pyrK (SSUD12_0875); dihydroorotate dehydrogenase (NAD+) catalytic subunit: SSUD12_0876.
(5) Orotate + 5-Phospho-alpha-D-ribose 1-diphosphate <=> Orotidine 5'-phosphate. Orotidine 5'-phosphate + Diphosphate <=> Orotate + 5-Phospho-alpha-D-ribose 1-diphosphate (R01870, EC 2.4.2.10). Catalysed by orotate phosphoribosyltransferase: pyrE (SSUD12_0879).
(6) Orotidine 5'-phosphate <=> UMP. Orotidine 5'-phosphate <=> UMP + CO2 (R00965, EC 4.1.1.23). Catalysed by orotidine-5'-phosphate decarboxylase: SSUD12_0877.

[Reaction sequence 32 (genes listed for only part of it)]
(1) Phosphoenolpyruvate + D-Erythrose 4-phosphate <=> 2-Dehydro-3-deoxy-D-arabino-heptonate 7-phosphate. Phosphoenolpyruvate + D-Erythrose 4-phosphate + H2O <=> 2-Dehydro-3-deoxy-D-arabino-heptonate 7-phosphate + Orthophosphate (R01826, EC 2.5.1.54). Catalysed by 3-deoxy-7-phosphoheptulonate synthase: SSUD12_0700, SSUD12_0701.
(2) 2-Dehydro-3-deoxy-D-arabino-heptonate 7-phosphate <=> 3-Dehydroquinate. 2-Dehydro-3-deoxy-D-arabino-heptonate 7-phosphate <=> 3-Dehydroquinate + Orthophosphate (R03083, EC 4.2.3.4). Catalysed by 3-dehydroquinate synthase: aroB (SSUD12_0698).
(3) 3-Dehydroquinate <=> 3-Dehydroshikimate. 3-Dehydroquinate <=> 3-Dehydroshikimate + H2O (R03084, EC 4.2.1.10). Catalysed by 3-dehydroquinate dehydratase I: aroD (SSUD12_0688).
(4) 3-Dehydroshikimate <=> Shikimate. Reaction R02413. No gene is listed for this step.
(5) Shikimate <=> Shikimate 3-phosphate. ATP + Shikimate <=> ADP + Shikimate 3-phosphate (R02412, EC 2.7.1.71). Catalysed by shikimate kinase: aroK (SSUD12_1352).
(6) Shikimate 3-phosphate <=> 5-O-(1-Carboxyvinyl)-3-phosphoshikimate. Phosphoenolpyruvate + Shikimate 3-phosphate <=> Orthophosphate + 5-O-(1-Carboxyvinyl)-3-phosphoshikimate (R03460, EC 2.5.1.19). Catalysed by 3-phosphoshikimate 1-carboxyvinyltransferase: aroA (SSUD12_1353).
(7) 5-O-(1-Carboxyvinyl)-3-phosphoshikimate <=> Chorismate. 5-O-(1-Carboxyvinyl)-3-phosphoshikimate <=> Chorismate + Orthophosphate (R01714, EC 4.2.3.5). Catalysed by chorismate synthase: SSUD12_0689.

[Reaction sequence 33 (genes listed for only part of it)]
(1) Acetyl-CoA <=> Acetoacetyl-CoA. 2 Acetyl-CoA <=> CoA + Acetoacetyl-CoA (R00238, EC 2.3.1.9). Catalysed by acetyl-CoA C-acetyltransferase: SSUD12_1595.
(2) Acetoacetyl-CoA + Acetyl-CoA <=> (S)-3-Hydroxy-3-methylglutaryl-CoA. (S)-3-Hydroxy-3-methylglutaryl-CoA + CoA <=> Acetyl-CoA + H2O + Acetoacetyl-CoA (R01978, EC 2.3.3.10). Catalysed by hydroxymethylglutaryl-CoA synthase: SSUD12_1596.
(3) (S)-3-Hydroxy-3-methylglutaryl-CoA <=> (R)-Mevalonate. Reaction R02082. No gene is listed for this step.
(4) (R)-Mevalonate <=> (R)-5-Phosphomevalonate. ATP + (R)-Mevalonate <=> ADP + (R)-5-Phosphomevalonate (R02245, EC 2.7.1.36). Catalysed by mevalonate kinase: SSUD12_0267.
(5) (R)-5-Phosphomevalonate <=> (R)-5-Diphosphomevalonate. ATP + (R)-5-Phosphomevalonate <=> ADP + (R)-5-Diphosphomevalonate (R03245, EC 2.7.4.2). Catalysed by phosphomevalonate kinase: mvaK2 (SSUD12_0269).
(6) (R)-5-Diphosphomevalonate <=> Isopentenyl diphosphate. ATP + (R)-5-Diphosphomevalonate <=> ADP + Orthophosphate + Isopentenyl diphosphate + CO2 (R01121, EC 4.1.1.33). Catalysed by diphosphomevalonate decarboxylase: SSUD12_0268.
(7) Isopentenyl diphosphate <=> Dimethylallyl diphosphate (R01123, EC 5.3.3.2). Catalysed by isopentenyl-diphosphate Delta-isomerase: fni (SSUD12_0270).

[Reaction sequence 34 (genes listed for only part of it)]
(1) Malonyl-[acyl-carrier protein] <=> Malonyl-[acp] methyl ester. Reaction R09543. No gene is listed for this step.
(2) Malonyl-[acp] methyl ester <=> 3-Ketoglutaryl-[acp] methyl ester. Malonyl-[acp] methyl ester + Malonyl-[acyl-carrier protein] <=> 3-Ketoglutaryl-[acp] methyl ester + CO2 + Acyl-carrier protein (R10115, EC 2.3.1.179). Catalysed by 3-oxoacyl-[acyl-carrier-protein] synthase II: fabF.
(3) 3-Ketoglutaryl-[acp] methyl ester <=> 3-Hydroxyglutaryl-[acp] methyl ester. 3-Ketoglutaryl-[acp] methyl ester + NADPH + H+ <=> 3-Hydroxyglutaryl-[acp] methyl ester + NADP+ (R10116, EC 1.1.1.100). Catalysed by 3-oxoacyl-[acyl-carrier protein] reductase: SSUD12_1543, fabG.
(4) 3-Hydroxyglutaryl-[acp] methyl ester <=> Enoylglutaryl-[acp] methyl ester. 3-Hydroxyglutaryl-[acp] methyl ester <=> Enoylglutaryl-[acp] methyl ester + H2O (R10117, EC 4.2.1.59). Catalysed by 3-hydroxyacyl-[acyl-carrier-protein] dehydratase: SSUD12_1763.
(5) Enoylglutaryl-[acp] methyl ester <=> Glutaryl-[acp] methyl ester. Reaction R10118. No gene is listed for this step.
(6) Glutaryl-[acp] methyl ester <=> 3-Ketopimeloyl-[acp] methyl ester. Glutaryl-[acp] methyl ester + Malonyl-[acyl-carrier protein] <=> 3-Ketopimeloyl-[acp] methyl ester + CO2 + Acyl-carrier protein (R10119, EC 2.3.1.179). Catalysed by 3-oxoacyl-[acyl-carrier-protein] synthase II: fabF.
(7) 3-Ketopimeloyl-[acp] methyl ester <=> 3-Hydroxypimeloyl-[acp] methyl ester. 3-Ketopimeloyl-[acp] methyl ester + NADPH + H+ <=> 3-Hydroxypimeloyl-[acp] methyl ester + NADP+ (R10120, EC 1.1.1.100). Catalysed by 3-oxoacyl-[acyl-carrier protein] reductase: SSUD12_1543, fabG.
(8) 3-Hydroxypimeloyl-[acp] methyl ester <=> Enoylpimeloyl-[acp] methyl ester. 3-Hydroxypimeloyl-[acp] methyl ester <=> Enoylpimeloyl-[acp] methyl ester + H2O (R10121, EC 4.2.1.59). Catalysed by 3-hydroxyacyl-[acyl-carrier-protein] dehydratase: SSUD12_1763.
(9) Enoylpimeloyl-[acp] methyl ester <=> Pimeloyl-[acyl-carrier protein] methyl ester. Reaction R10122. No gene is listed for this step.
(10) Pimeloyl-[acyl-carrier protein] methyl ester <=> Pimeloyl-[acyl-carrier protein]. Reaction R09725. No gene is listed for this step.

[Reaction sequence 35 (genes listed for only part of it)]
(1) D-Glucuronate <=> D-Fructuronate (R01482, EC 5.3.1.12). Catalysed by glucuronate isomerase: uxaC (SSUD12_0771).
(2) D-Fructuronate <=> D-Mannonate. Reaction R02454. No gene is listed for this step.
(3) D-Mannonate <=> 2-Dehydro-3-deoxy-D-gluconate. D-Mannonate <=> 2-Dehydro-3-deoxy-D-gluconate + H2O (R05606, EC 4.2.1.8). Catalysed by mannonate dehydratase: uxuA (SSUD12_0772).
(4) 2-Dehydro-3-deoxy-D-gluconate <=> 2-Dehydro-3-deoxy-6-phospho-D-gluconate. ATP + 2-Dehydro-3-deoxy-D-gluconate <=> ADP + 2-Dehydro-3-deoxy-6-phospho-D-gluconate (R01541, EC 2.7.1.45). Catalysed by 2-dehydro-3-deoxygluconokinase: SSUD12_0767.
(5) 2-Dehydro-3-deoxy-6-phospho-D-gluconate <=> Pyruvate + D-Glyceraldehyde 3-phosphate. 2-Dehydro-3-deoxy-6-phospho-D-gluconate <=> D-Glyceraldehyde 3-phosphate + Pyruvate (R05605, EC 4.1.2.14). Catalysed by 2-dehydro-3-deoxyphosphogluconate aldolase / (4S)-4-hydroxy-2-oxoglutarate aldolase: SSUD12_0770.

[Reaction sequence 36 (genes listed for only part of it)]
(1) AMP <=> IMP. Reaction R00181. No gene is listed for this step.
(2) IMP <=> Inosine. IMP + H2O <=> Inosine + Orthophosphate (R01126, EC 3.1.3.5). Catalysed by 5'-nucleotidase: SSUD12_1495; 2',3'-cyclic-nucleotide 2'-phosphodiesterase / 3'-nucleotidase / 5'-nucleotidase: sntC (SSUD12_0883); 5'-nucleotidase / UDP-sugar diphosphatase: SSUD12_2082.
(3) From the substrate of step 1: AMP <=> Adenosine. AMP + H2O <=> Adenosine + Orthophosphate (R00183, EC 3.1.3.5). Catalysed by 5'-nucleotidase: SSUD12_1495; 2',3'-cyclic-nucleotide 2'-phosphodiesterase / 3'-nucleotidase / 5'-nucleotidase: sntC; 5'-nucleotidase / UDP-sugar diphosphatase: SSUD12_2082.
(4) Adenosine <=> Inosine. Adenosine + H2O <=> Inosine + Ammonia (R01560, EC 3.5.4.4). Catalysed by adenosine deaminase: SSUD12_1399.
(5) Inosine <=> Hypoxanthine. Inosine + Orthophosphate <=> Hypoxanthine + alpha-D-Ribose 1-phosphate (R01863, EC 2.4.2.1). Catalysed by purine-nucleoside phosphorylase: SSUD12_1424; purine-nucleoside phosphorylase: deoD (SSUD12_1423).
(6) Hypoxanthine <=> Xanthine. Reaction R01768 or R01769. No gene is listed for this step.
(7) Xanthine <=> Urate. Reaction R02103 or R02107. No gene is listed for this step.

[Reaction sequence 37]
(1) Chorismate <=> Prephenate (R01715, EC 5.4.99.5). Catalysed by chorismate mutase: SSUD12_1493.
(2) Prephenate <=> Phenylpyruvate. Prephenate <=> Phenylpyruvate + H2O + CO2 (R01373, EC 4.2.1.51). Catalysed by prephenate dehydratase: SSUD12_1351.
(3) Phenylpyruvate <=> L-Phenylalanine. L-Phenylalanine + 2-Oxoglutarate <=> Phenylpyruvate + L-Glutamate (R00694, EC 2.6.1.9). Catalysed by histidinol-phosphate aminotransferase: hisC (SSUD12_0967).

[Reaction sequence 38]
(1) Chorismate <=> Prephenate. Reaction R01715 (SSUD12_1493), as in step 1 of reaction sequence 37.
(2) Prephenate <=> 3-(4-Hydroxyphenyl)pyruvate. Prephenate + NAD+ <=> 3-(4-Hydroxyphenyl)pyruvate + CO2 + NADH + H+ (R01728, EC 1.3.1.12). Catalysed by prephenate dehydrogenase: tyrA (SSUD12_0690).
(3) 3-(4-Hydroxyphenyl)pyruvate <=> L-Tyrosine. L-Tyrosine + 2-Oxoglutarate <=> 3-(4-Hydroxyphenyl)pyruvate + L-Glutamate (R00734, EC 2.6.1.9). Catalysed by histidinol-phosphate aminotransferase: hisC.

[Reaction sequence 39 (genes listed for only part of it)]
(1) Pantothenate <=> D-4'-Phosphopantothenate. ATP + Pantothenate <=> ADP + D-4'-Phosphopantothenate (R03018, EC 2.7.1.33). Catalysed by type I pantothenate kinase: coaA (SSUD12_0826).
(2) D-4'-Phosphopantothenate <=> (R)-4'-Phosphopantothenoyl-L-cysteine. Reaction R04230 or R04231. No gene is listed for this step.
(3) (R)-4'-Phosphopantothenoyl-L-cysteine <=> Pantetheine 4'-phosphate. Reaction R03269. No gene is listed for this step.
(4) Pantetheine 4'-phosphate <=> Dephospho-CoA. ATP + Pantetheine 4'-phosphate <=> Diphosphate + Dephospho-CoA (R03035, EC 2.7.7.3). Catalysed by pantetheine-phosphate adenylyltransferase: coaD (SSUD12_1657), SSUD12_1941.
(5) Dephospho-CoA <=> CoA. ATP + Dephospho-CoA <=> ADP + CoA (R00130, EC 2.7.1.24). Catalysed by dephospho-CoA kinase: SSUD12_0551.

[Reaction sequence 40 (genes listed for only part of it)]
(1) Pyruvate <=> (R)-2-Methylmalate. Reaction R07399. No gene is listed for this step.
(2) (R)-2-Methylmalate <=> 2-Methylmaleate. (R)-2-Methylmalate <=> 2-Methylmaleate + H2O (R03896, EC 4.2.1.35). Catalysed by 3-isopropylmalate/(R)-2-methylmalate dehydratase large subunit: leuC; 3-isopropylmalate/(R)-2-methylmalate dehydratase small subunit: leuD.
(3) 2-Methylmaleate <=> D-erythro-3-Methylmalate. 2-Methylmaleate + H2O <=> D-erythro-3-Methylmalate (R03898, EC 4.2.1.35). Catalysed by 3-isopropylmalate/(R)-2-methylmalate dehydratase large subunit: leuC; 3-isopropylmalate/(R)-2-methylmalate dehydratase small subunit: leuD.
(4) D-erythro-3-Methylmalate <=> 2-Oxobutanoate. 2-Oxobutanoate + CO2 + NADH + H+ <=> D-erythro-3-Methylmalate + NAD+ (R00994, EC 1.1.1.85). Catalysed by 3-isopropylmalate dehydrogenase: SSUD12_1914.

[Reaction sequence 41 (genes listed for only part of it)]
(1) L-Methionine <=> S-Adenosyl-L-methionine. Orthophosphate + Diphosphate + S-Adenosyl-L-methionine <=> ATP + L-Methionine + H2O (R00177, EC 2.5.1.6). Catalysed by S-adenosylmethionine synthetase: SSUD12_1180, SSUD12_1579.
(2) S-Adenosyl-L-methionine <=> S-Adenosyl-L-homocysteine. Reaction R10404. No gene is listed for this step.
(3) S-Adenosyl-L-homocysteine <=> S-Ribosyl-L-homocysteine. S-Adenosyl-L-homocysteine + H2O <=> S-Ribosyl-L-homocysteine + Adenine (R00194, EC 3.2.2.9). Catalysed by adenosylhomocysteine nucleosidase: mtnN (SSUD12_1537).
(4) S-Ribosyl-L-homocysteine <=> L-Homocysteine. S-Ribosyl-L-homocysteine <=> (S)-4,5-Dihydroxypentane-2,3-dione + L-Homocysteine (R01291, EC 4.4.1.21). Catalysed by S-ribosylhomocysteine lyase: SSUD12_0397.
(5) L-Homocysteine <=> L-Cystathionine. Reaction R10305. No gene is listed for this step.
(6) L-Cystathionine <=> L-Cysteine. Reaction R01001. No gene is listed for this step.

[Reaction sequence 42 (genes listed for only part of it)]
(1) L-Arginine <=> Agmatine. L-Arginine <=> Agmatine + CO2 (R00566, EC 4.1.1.19). Catalysed by arginine decarboxylase: SSUD12_1408.
(2) Agmatine <=> Putrescine. Reaction R01157. No gene is listed for this step.
(3) New starting compound: S-Adenosyl-L-methionine <=> S-Adenosylmethioninamine. Reaction R00178. No gene is listed for this step.
(4) S-Adenosylmethioninamine + Putrescine <=> Spermidine. S-Adenosylmethioninamine + Putrescine <=> 5'-Methylthioadenosine + Spermidine (R01920, EC 2.5.1.16). Catalysed by spermidine synthase: SSUD12_1407.

[Reaction sequence 43]
(1) L-Glutamate <=> gamma-L-Glutamyl-L-cysteine. ATP + L-Glutamate + L-Cysteine <=> ADP + Orthophosphate + gamma-L-Glutamyl-L-cysteine (R00894, EC 6.3.2.2). Catalysed by glutamate---cysteine ligase: gshA (SSUD12_1937).
(2) gamma-L-Glutamyl-L-cysteine <=> Glutathione. ATP + gamma-L-Glutamyl-L-cysteine + Glycine <=> ADP + Orthophosphate + Glutathione (R00497, EC 6.3.2.3). Catalysed by glutamate---cysteine ligase / glutathione synthase: gshA.

[Reaction sequence 44 (genes listed for only part of it)]
(1) GMP <=> Guanosine. GMP + H2O <=> Guanosine + Orthophosphate (R01227, EC 3.1.3.5). Catalysed by 5'-nucleotidase: SSUD12_1495; 2',3'-cyclic-nucleotide 2'-phosphodiesterase / 3'-nucleotidase / 5'-nucleotidase: sntC; 5'-nucleotidase / UDP-sugar diphosphatase: SSUD12_2082.
(2) Guanosine <=> Guanine. Guanosine + Orthophosphate <=> Guanine + alpha-D-Ribose 1-phosphate (R02147, EC 2.4.2.1). Catalysed by purine-nucleoside phosphorylase: SSUD12_1424; purine-nucleoside phosphorylase: deoD.
(3) Guanine <=> Xanthine. Reaction R01676. No gene is listed for this step.
(4) Xanthine <=> Urate. Reaction R02103 or R02107. No gene is listed for this step.

[Further reactions]
- 3-Oxohexanoyl-CoA <=> Butanoyl-CoA + Acetyl-CoA. Acetyl-CoA + Butanoyl-CoA <=> CoA + 3-Oxohexanoyl-CoA (R01177, EC 2.3.1.9). Catalysed by acetyl-CoA C-acetyltransferase: SSUD12_1595.
- 3-Oxopropanoate <=> 3-Hydroxypropanoate. 3-Hydroxypropanoate + NADP+ <=> 3-Oxopropanoate + NADPH + H+ (R09289, EC 1.1.1.-). Catalysed by 3-hydroxy acid dehydrogenase / malonic semialdehyde reductase: SSUD12_0936.
- Catechol <=> 2-Hydroxymuconate semialdehyde. Catechol + Oxygen <=> 2-Hydroxymuconate semialdehyde (R00816, EC 1.13.11.2). Catalysed by catechol 2,3-dioxygenase: SSUD12_1639.
- 2-Hydroxymuconate <=> gamma-Oxalocrotonate (R03966, EC 5.3.2.6). Catalysed by 4-oxalocrotonate tautomerase: SSUD12_0947.
- Acetaldehyde <=> Acetyl-CoA. Acetaldehyde + CoA + NAD+ <=> Acetyl-CoA + NADH + H+ (R00228, EC 1.2.1.10). Catalysed by acetaldehyde dehydrogenase / alcohol dehydrogenase: SSUD12_0257.
- 4-Methylcatechol <=> 2-Hydroxy-5-methyl-cis,cis-muconic semialdehyde. 4-Methylcatechol + Oxygen <=> 2-Hydroxy-5-methyl-cis,cis-muconic semialdehyde (R05295, EC 1.13.11.2). Catalysed by catechol 2,3-dioxygenase: SSUD12_1639.
- 2-Hydroxy-5-methyl-cis,cis-muconate <=> 2-Oxo-5-methyl-cis-muconate (R05389, EC 5.3.2.6). Catalysed by 4-oxalocrotonate tautomerase: SSUD12_0947.
- Phosphoenolpyruvate <=> Oxaloacetate. Orthophosphate + Oxaloacetate <=> H2O + Phosphoenolpyruvate + CO2 (R00345, EC 4.1.1.31). Catalysed by phosphoenolpyruvate carboxylase: SSUD12_0519.
- 2-Oxoglutarate <=> L-Glutamate. L-Glutamate + NADP+ + H2O <=> 2-Oxoglutarate + Ammonia + NADPH + H+ (R00248, EC 1.4.1.4). Catalysed by glutamate dehydrogenase (NADP+): gdh (SSUD12_0229).
- D-Erythrose 4-phosphate + Glycerone phosphate <=> Sedoheptulose 1,7-bisphosphate. Sedoheptulose 1,7-bisphosphate <=> Glycerone phosphate + D-Erythrose 4-phosphate (R01829, EC 4.1.2.13). Catalysed by fructose-bisphosphate aldolase, class II: SSUD12_0326.
- 5'-Methylthioadenosine <=> 5-Methylthio-D-ribose. 5'-Methylthioadenosine + H2O <=> Adenine + 5-Methylthio-D-ribose (R01401, EC 3.2.2.9). Catalysed by adenosylhomocysteine nucleosidase: mtnN.
- 3-(Imidazol-4-yl)-2-oxopropyl phosphate <=> L-Histidinol phosphate. L-Histidinol phosphate + 2-Oxoglutarate <=> 3-(Imidazol-4-yl)-2-oxopropyl phosphate + L-Glutamate (R03243, EC 2.6.1.9). Catalysed by histidinol-phosphate aminotransferase: hisC.
- D-Glycerate <=> 2-Phospho-D-glycerate. D-Glycerate + ATP <=> 2-Phospho-D-glycerate + ADP (R08572, EC 2.7.1.165). Catalysed by glycerate 2-kinase: SSUD12_1479.
- L-Glutamate <=> L-Glutamyl-tRNA(Glu). tRNA(Glu) + L-Glutamate + ATP <=> L-Glutamyl-tRNA(Glu) + Diphosphate + AMP (R05578, EC 6.1.1.24). Catalysed by nondiscriminating glutamyl-tRNA synthetase: gltX (SSUD12_1996).
- 2-Phosphoglycolate <=> Glycolate. 2-Phosphoglycolate + H2O <=> Glycolate + Orthophosphate (R01334, EC 3.1.3.18). Catalysed by phosphoglycolate phosphatase: SSUD12_1480.
- Glycine <=> Ammonia. Glycine + Tetrahydrofolate + NAD+ <=> 5,10-Methylenetetrahydrofolate + Ammonia + CO2 + NADH + H+ (R01221, EC 1.4.1.27). Catalysed by dihydrolipoyl dehydrogenase: SSUD12_1812.
- Uridine <=> alpha-D-Ribose 1-phosphate. Uridine + Orthophosphate <=> Uracil + alpha-D-Ribose 1-phosphate (R01876, EC 2.4.2.2). Catalysed by pyrimidine-nucleoside phosphorylase: SSUD12_0828.
- 5-Amino-6-(5'-phospho-D-ribitylamino)uracil <=> 5-Amino-6-(1-D-ribitylamino)uracil. 5-Amino-6-(5'-phospho-D-ribitylamino)uracil + H2O <=> 5-Amino-6-(1-D-ribitylamino)uracil + Orthophosphate (R07280, EC 3.1.3.104). Catalysed by 5-amino-6-(5-phospho-D-ribitylamino)uracil phosphatase: SSUD12_1751.
- Riboflavin <=> FMN. ATP + Riboflavin <=> ADP + FMN (R00549, EC 2.7.1.26). Catalysed by riboflavin kinase / FMN adenylyltransferase: ribC (SSUD12_0809).
- FMN <=> FAD. ATP + FMN <=> Diphosphate + FAD (R00161, EC 2.7.7.2). Catalysed by riboflavin kinase / FMN adenylyltransferase: ribC.
- Adenylyl-[sulfur-carrier protein] <=> Thiocarboxy-[sulfur-carrier protein]. [Enzyme]-S-sulfanylcysteine + Adenylyl-[sulfur-carrier protein] + Reduced acceptor <=> AMP + Thiocarboxy-[sulfur-carrier protein] + [Enzyme]-cysteine + Acceptor (R07461, EC 2.8.1.4). Catalysed by tRNA uracil 4-sulfurtransferase: SSUD12_1051.
- 1,4-Dihydroxy-2-naphthoate + all-trans-Polyprenyl diphosphate <=> Demethylmenaquinol. all-trans-Polyprenyl diphosphate + 1,4-Dihydroxy-2-naphthoate <=> Demethylmenaquinol + Diphosphate + CO2 (R10757, EC 2.5.1.74). Catalysed by 1,4-dihydroxy-2-naphthoate polyprenyltransferase: SSUD12_1724.
- beta-D-Glucuronoside <=> D-Glucuronate. H2O + beta-D-Glucuronoside <=> D-Glucuronate + Alcohol (R01478, EC 3.2.1.31). Catalysed by beta-glucuronidase: uidA (SSUD12_0768).
- (GlcA)2 (GlcNAc)1 (S)1 <=> (GlcA)1 (GlcNAc)1 (S)1. G13040 + H2O <=> G09660 + D-Glucuronate (R07818, EC 3.2.1.31). Catalysed by beta-glucuronidase: uidA.
- Nicotinate D-ribonucleotide <=> Deamino-NAD+. ATP + Nicotinate D-ribonucleotide <=> Diphosphate + Deamino-NAD+ (R03005, EC 2.7.7.18). Catalysed by nicotinate-nucleotide adenylyltransferase: nadD (SSUD12_0358).
- Deamino-NAD+ <=> NAD+. ATP + Deamino-NAD+ + Ammonia <=> AMP + Diphosphate + NAD+ (R00189, EC 6.3.1.5). Catalysed by NAD+ synthase: nadE (SSUD12_1649).
- Oxaloacetate + Propanoyl-CoA <=> 2-Methylcitrate. 2-Methylcitrate + CoA <=> Propanoyl-CoA + Oxaloacetate + H2O (R00931, EC 2.3.3.5). Catalysed by 2-methylcitrate synthase: SSUD12_0731.
- (Z)-But-2-ene-1,2,3-tricarboxylate <=> (2S,3R)-3-Hydroxybutane-1,2,3-tricarboxylate. (2S,3R)-3-Hydroxybutane-1,2,3-tricarboxylate <=> (Z)-But-2-ene-1,2,3-tricarboxylate + H2O (R04425, EC 4.2.1.99). Catalysed by aconitate hydratase A / 2-methylisocitrate dehydratase: acnA.
- L-Leucine <=> 4-Methyl-2-oxopentanoate. L-Leucine + 2-Oxoglutarate <=> 4-Methyl-2-oxopentanoate + L-Glutamate (R01090, EC 2.6.1.42). Catalysed by branched-chain amino acid aminotransferase: SSUD12_1058.
- Enzyme N6-(dihydrolipoyl)lysine <=> Enzyme N6-(lipoyl)lysine. Enzyme N6-(dihydrolipoyl)lysine + NAD+ <=> Enzyme N6-(lipoyl)lysine + NADH + H+ (R07618, EC 1.8.1.4). Catalysed by dihydrolipoyl dehydrogenase: SSUD12_1812.
- D-Fructose 6-phosphate <=> D-Mannose 6-phosphate. D-Mannose 6-phosphate <=> D-Fructose 6-phosphate (R00772, EC 5.3.1.8). Catalysed by mannose-6-phosphate isomerase: pmi (SSUD12_1562).

The pathway described above: Metabolic pathways - Streptococcus suis D12 (serotype 9)
KEGG pathway ssk01100
